Glucosinolate biosynthesis in Bacteroides thetaiotaomicron
Subsystem of 818.23 (emmamglass/PATHGENN), a genome-scale metabolic model of Bacteroides thetaiotaomicron. It holds 6 reactions and 1 gene.
The model file names no subsystems; reactions are grouped by the subsystem or pathway that their identifiers have in BiGG, VMH, KEGG or MetaCyc, so a group may be only a fragment of its pathway.
The model names genes by KEGG entries, such as bth:BT_1860. These are probably homologs, not this organism's own genes.

1. 2-(2'-methylthio)ethylmalate hydroxymutase (rxn13975_c), EC 5.4.4.-
   2-(2'-Methylthio)ethylmalate <-> 3-(2'-Methylthio)ethylmalate  (cytosol)
   Genes: bth:BT_1860

2. 2-(3'-methylthio)heptylmalate hydroxymutase (rxn14156_c), EC 5.4.4.-
   2-(7'-Methylthio)heptylmalate <-> 3-(7'-Methylthio)heptylmalate  (cytosol)
   Genes: bth:BT_1860

3. 2-(3'-methylthio)butylmalate hydroxymutase (rxn14059_c), EC 5.4.4.-
   2-(4'-Methylthio)butylmalate <-> 3-(4'-Methylthio)butylmalate  (cytosol)
   Genes: bth:BT_1860

4. 2-(3'-methylthio)pentylmalate hydroxymutase (rxn14278_c), EC 5.4.4.-
   2-(5'-Methylthio)pentylmalate <-> 3-(5'-Methylthio)pentylmalate  (cytosol)
   Genes: bth:BT_1860

5. 2-(3'-methylthio)hexylmalate hydroxymutase (rxn13995_c), EC 5.4.4.-
   2-(6'-Methylthio)hexylmalate <-> 3-(6'-Methylthio)hexylmalate  (cytosol)
   Genes: bth:BT_1860

6. 2-(3'-methylthio)propylmalate hydroxymutase (rxn14248_c), EC 5.4.4.-
   2-(3'-Methylthio)propylmalate <-> 3-(3'-Methylthio)propylmalate  (cytosol)
   Genes: bth:BT_1860